SRR9220520.asm1 (Gibbons-Lab/2021_microbiome_course_data): Redox Metabolism
Organism: an organism or community that the file does not name
4 reactions and 5 genes.
The model file names no subsystems; reactions are grouped by the subsystem or pathway that their identifiers have in BiGG, VMH, KEGG or MetaCyc, so a group may be only a fragment of its pathway.

- Formaldehyde + H2O + NAD+ -> Formate + 2 H+ + NADH in the cytosol. Aldehyde dehydrogenase  formaldehyde  NAD (EC 1.2.1.46), encoded by k141_14_382 or k141_26_168.
- Formyl-CoA(4-) + H2O -> CoA + Formate + H+ in the cytosol. Formyl coa hydrolase (EC 3.1.2.10), encoded by k141_26_270.
- Carboxymycobactin T (R=8 carbon, final carbon is carboxyl group) [cytosol] + Iron (Fe3+) [extracellular space] -> Iron(III) chelated carboxymycobactin T (R=8 carbon, final carbon is carboxyl group) [cytosol]. CMCBTFL, encoded by k141_4_13 and k141_7_80.
- Iron(III) chelated carboxymycobactin T (R=8 carbon, final carbon is carboxyl group) -> Carboxymycobactin T (R=8 carbon, final carbon is carboxyl group) + Iron (Fe3+) + H+ in the cytosol. CMCBTFU, encoded by k141_4_13 and k141_7_80.